A KEGG organism pathway
Organism: Aeromonas sp. CA23 (Prokaryotes > Bacteria > other Gammaproteobacteria > Aeromonas)
Genes are placed on KEGG's reference pathway by orthology. The organism may not use every step.
Only part of this genome's gene assignments is listed here.

Reaction sequence 1
1) Pyruvate + Thiamin diphosphate => 2-(alpha-Hydroxyethyl)thiamine diphosphate. Pyruvate + Thiamin diphosphate <=> 2-(alpha-Hydroxyethyl)thiamine diphosphate + CO2 (R00014, EC 1.2.4.1). Catalysed by pyruvate dehydrogenase E1 component: aceE (CK910_07395).
2) 2-(alpha-Hydroxyethyl)thiamine diphosphate + Enzyme N6-(lipoyl)lysine <=> [Dihydrolipoyllysine-residue acetyltransferase] S-acetyldihydrolipoyllysine + Thiamin diphosphate (R03270, EC 1.2.4.1). Catalysed by pyruvate dehydrogenase E1 component: aceE.
3) [Dihydrolipoyllysine-residue acetyltransferase] S-acetyldihydrolipoyllysine => Acetyl-CoA + Enzyme N6-(dihydrolipoyl)lysine. Acetyl-CoA + Enzyme N6-(dihydrolipoyl)lysine <=> CoA + [Dihydrolipoyllysine-residue acetyltransferase] S-acetyldihydrolipoyllysine (R02569, EC 2.3.1.12). Catalysed by pyruvate dehydrogenase E2 component (dihydrolipoyllysine-residue acetyltransferase): aceF (CK910_07400).
Alternative to steps 1-3: Pyruvate => Acetyl-CoA. Pyruvate + CoA + NAD+ <=> Acetyl-CoA + CO2 + NADH + H+ (R00209, EC 1.2.1.104). Catalysed by pyruvate dehydrogenase E1 component: aceE; dihydrolipoyl dehydrogenase: lpdA (CK910_07405); pyruvate dehydrogenase E2 component (dihydrolipoyllysine-residue acetyltransferase): aceF. Alternatively: 2 Reduced ferredoxin + Acetyl-CoA + CO2 + 2 H+ <=> 2 Oxidized ferredoxin + Pyruvate + CoA (R01196, EC 1.2.7.1). Catalysed by pyruvate-ferredoxin/flavodoxin oxidoreductase: nifJ (CK910_11160), nifJ (CK910_20500). Alternatively: Pyruvate + CoA + Oxidized flavodoxin <=> Acetyl-CoA + CO2 + Reduced flavodoxin (R10866, EC 1.2.8.1). Catalysed by pyruvate-ferredoxin/flavodoxin oxidoreductase: nifJ.
4) Enzyme N6-(dihydrolipoyl)lysine <=> Enzyme N6-(lipoyl)lysine. Enzyme N6-(dihydrolipoyl)lysine + NAD+ <=> Enzyme N6-(lipoyl)lysine + NADH + H+ (R07618, EC 1.8.1.4). Catalysed by dihydrolipoyl dehydrogenase: lpdA.

Reaction sequence 2 (genes listed for only part of it)
1) Octanoyl-[acp] => [Lipoyl-carrier protein E2]-N6-octanoyl-L-lysine. Reaction R12427.
2) [Lipoyl-carrier protein E2]-N6-octanoyl-L-lysine => Enzyme N6-(dihydrolipoyl)lysine. [Lipoyl-carrier protein E2]-N6-octanoyl-L-lysine + [Fe-S] cluster scaffold protein carrying a [4Fe-4S]2+ cluster + 2 S-Adenosyl-L-methionine + 2 Reduced [2Fe-2S] ferredoxin + 8 H+ <=> Enzyme N6-(dihydrolipoyl)lysine + [Fe-S] cluster scaffold protein + 2 Hydrogen sulfide + 4 Fe2+ + 2 L-Methionine + 2 5'-Deoxyadenosine + 2 Oxidized [2Fe-2S] ferredoxin (R12423, EC 2.8.1.8). Catalysed by lipoyl synthase: lipA (CK910_10725).
3) From the substrate of step 1: Octanoyl-[acp] => [Glycine cleavage system H]-N6-octanoyl-L-lysine. Reaction R12428.
4) [Glycine cleavage system H]-N6-octanoyl-L-lysine => Dihydrolipoylprotein. [Glycine cleavage system H]-N6-octanoyl-L-lysine + [Fe-S] cluster scaffold protein carrying a [4Fe-4S]2+ cluster + 2 S-Adenosyl-L-methionine + 2 Reduced [2Fe-2S] ferredoxin + 8 H+ <=> Dihydrolipoylprotein + [Fe-S] cluster scaffold protein + 2 Hydrogen sulfide + 4 Fe2+ + 2 L-Methionine + 2 5'-Deoxyadenosine + 2 Oxidized [2Fe-2S] ferredoxin (R12424, EC 2.8.1.8). Catalysed by lipoyl synthase: lipA.

Reaction sequence 3 (genes listed for only part of it)
1) Glycine + Lipoylprotein => [Protein]-S8-aminomethyldihydrolipoyllysine + CO2. Reaction R03425.
2) [Protein]-S8-aminomethyldihydrolipoyllysine + Tetrahydrofolate <=> Dihydrolipoylprotein + 5,10-Methylenetetrahydrofolate + Ammonia (R04125, EC 2.1.2.10). Catalysed by glycine cleavage system T protein (aminomethyltransferase): gcvT (CK910_19235).
3) Dihydrolipoylprotein <=> Lipoylprotein. Dihydrolipoylprotein + NAD+ <=> Lipoylprotein + NADH + H+ (R03815, EC 1.8.1.4). Catalysed by dihydrolipoyl dehydrogenase: lpdA.
4) From the substrate of step 2: Glycine + Tetrahydrofolate => Ammonia + 5,10-Methylenetetrahydrofolate. Glycine + Tetrahydrofolate + NAD+ <=> 5,10-Methylenetetrahydrofolate + Ammonia + CO2 + NADH + H+ (R01221, EC 1.4.1.27). Catalysed by dihydrolipoyl dehydrogenase: lpdA; glycine cleavage system T protein (aminomethyltransferase): gcvT; glycine cleavage system H protein: gcvH (CK910_19230).

Further reactions
Links Thiamin diphosphate + 3-Methyl-2-oxobutanoic acid and 2-Methyl-1-hydroxypropyl-ThPP. 3-Methyl-2-oxobutanoic acid + Thiamin diphosphate <=> 2-Methyl-1-hydroxypropyl-ThPP + CO2 (R07599, EC 1.2.4.4). Catalysed by 2-oxoisovalerate dehydrogenase E1 component subunit alpha: pdhA (CK910_12590).
Links 2-Methyl-1-hydroxypropyl-ThPP + Enzyme N6-(lipoyl)lysine and Thiamin diphosphate + [Dihydrolipoyllysine-residue (2-methylpropanoyl)transferase] S-(2-methylpropanoyl)dihydrolipoyllysine. 2-Methyl-1-hydroxypropyl-ThPP + Enzyme N6-(lipoyl)lysine <=> [Dihydrolipoyllysine-residue (2-methylpropanoyl)transferase] S-(2-methylpropanoyl)dihydrolipoyllysine + Thiamin diphosphate (R07600, EC 1.2.4.4). Catalysed by 2-oxoisovalerate dehydrogenase E1 component subunit alpha: pdhA.
Links Thiamin diphosphate + 4-Methyl-2-oxopentanoate and 3-Methyl-1-hydroxybutyl-ThPP. 4-Methyl-2-oxopentanoate + Thiamin diphosphate <=> 3-Methyl-1-hydroxybutyl-ThPP + CO2 (R07601, EC 1.2.4.4). Catalysed by 2-oxoisovalerate dehydrogenase E1 component subunit alpha: pdhA.
Links 3-Methyl-1-hydroxybutyl-ThPP + Enzyme N6-(lipoyl)lysine and Thiamin diphosphate + [Dihydrolipoyllysine-residue (2-methylpropanoyl)transferase] S-(3-methylbutanoyl)dihydrolipoyllysine. 3-Methyl-1-hydroxybutyl-ThPP + Enzyme N6-(lipoyl)lysine <=> [Dihydrolipoyllysine-residue (2-methylpropanoyl)transferase] S-(3-methylbutanoyl)dihydrolipoyllysine + Thiamin diphosphate (R07602, EC 1.2.4.4). Catalysed by 2-oxoisovalerate dehydrogenase E1 component subunit alpha: pdhA.
Links Thiamin diphosphate + (S)-3-Methyl-2-oxopentanoic acid and 2-Methyl-1-hydroxybutyl-ThPP. (S)-3-Methyl-2-oxopentanoic acid + Thiamin diphosphate <=> 2-Methyl-1-hydroxybutyl-ThPP + CO2 (R07603, EC 1.2.4.4). Catalysed by 2-oxoisovalerate dehydrogenase E1 component subunit alpha: pdhA.
Links 2-Methyl-1-hydroxybutyl-ThPP + Enzyme N6-(lipoyl)lysine and Thiamin diphosphate + [Dihydrolipoyllysine-residue (2-methylpropanoyl)transferase] S-(2-methylbutanoyl)dihydrolipoyllysine. 2-Methyl-1-hydroxybutyl-ThPP + Enzyme N6-(lipoyl)lysine <=> [Dihydrolipoyllysine-residue (2-methylpropanoyl)transferase] S-(2-methylbutanoyl)dihydrolipoyllysine + Thiamin diphosphate (R07604, EC 1.2.4.4). Catalysed by 2-oxoisovalerate dehydrogenase E1 component subunit alpha: pdhA.
(R)-Lipoate => Lipoyl-AMP. ATP + (R)-Lipoate <=> Diphosphate + Lipoyl-AMP (R07770, EC 6.3.1.20). Catalysed by lipoate---protein ligase: lplA (CK910_12205).
Octanoic acid => [Lipoyl-carrier protein E2]-N6-octanoyl-L-lysine. ATP + Octanoic acid + Lipoyl-carrier protein E2 <=> [Lipoyl-carrier protein E2]-N6-octanoyl-L-lysine + AMP + Diphosphate (R12429, EC 6.3.1.20). Catalysed by lipoate---protein ligase: lplA.
(R)-Lipoate => Lipoylprotein. ATP + (R)-Lipoate + Glycine cleavage system H <=> Lipoylprotein + AMP + Diphosphate (R12433, EC 6.3.1.20). Catalysed by lipoate---protein ligase: lplA.
Dihydrolipoate => Dihydrolipoyl-AMP. ATP + Dihydrolipoate <=> Dihydrolipoyl-AMP + Diphosphate (R12434). Catalysed by lipoate---protein ligase: lplA.
(R)-Lipoate => Enzyme N6-(lipoyl)lysine. ATP + (R)-Lipoate + Lipoyl-carrier protein E2 <=> Enzyme N6-(lipoyl)lysine + AMP + Diphosphate (R12449, EC 6.3.1.20). Catalysed by lipoate---protein ligase: lplA.

Name of this pathway: Lipoic acid metabolism - Aeromonas sp. CA23
KEGG pathway aero00785
Class: Metabolism > Metabolism of cofactors and vitamins

Modules complete in this genome
Pyruvate oxidation, pyruvate => acetyl-CoA (M00307)
Lipoic acid biosynthesis, plants and bacteria, octanoyl-ACP => dihydrolipoyl-E2/H (M00881)
